One subsystem of Path2Models BMID000000142711, a genome-scale metabolic model of Lactococcus lactis subsp. cremoris A76: 19 reactions and 21 genes.
The model assigns no subsystems; reactions are grouped by the KEGG pathway of their KEGG reaction, so a group may be only a fragment of its pathway. Arrows are two-way because the pipeline did not curate directions.

1. ATP:L-aspartate 4-phosphotransferase, EC 2.7.2.4
   ATP + L-aspartate(1-) ⇌ 4-phosphonato-L-aspartic acid(2-) + ADP  (intracellular)
   Genes: llh_9155

2. L-Aspartate-4-semialdehyde:NADP+ oxidoreductase (phosphorylating), EC 1.2.1.11
   H(+) + 4-phosphonato-L-aspartic acid(2-) + NADPH ⇌ L-aspartate 4-semialdehyde + NADP(+) + phosphate  (intracellular)
   Genes: llh_4385

3. L-Homoserine:NAD+ oxidoreductase, EC 1.1.1.3
   H(+) + NADH(2-) + L-aspartate 4-semialdehyde ⇌ L-homoserine zwitterion + NAD(+)  (intracellular)
   Genes: llh_6435

4. ATP:L-homoserine O-phosphotransferase, EC 2.7.1.39
   H(+) + O-phosphonato-L-homoserine(2-) + ADP ⇌ ATP + L-homoserine zwitterion  (intracellular)
   Genes: llh_6440

5. L-homoserine:NADP+ oxidoreductase, EC 1.1.1.3
   H(+) + L-aspartate 4-semialdehyde + NADPH ⇌ L-homoserine zwitterion + NADP(+)  (intracellular)
   Genes: llh_6435

6. 3-Phospho-D-glycerate:NAD+ 2-oxidoreductase, EC 1.1.1.95
   H(+) + NADH(2-) + 3-phospho-hydroxypyruvate ⇌ 3-phospho-D-glycerate + NAD(+)  (intracellular)
   Genes: llh_10015

7. 2-Phospho-D-glycerate 2,3-phosphomutase, EC 5.4.2.1, 5.4.2.4
   3-phospho-D-glycerate ⇌ 2-phospho-D-glycerate  (intracellular)
   Genes: llh_1975 or llh_3745 or llh_3905 or llh_7880

8. ATP:(R)-glycerate 3-phosphotransferase, EC 2.7.1.31
   H(+) + 3-phospho-D-glycerate + ADP ⇌ D-glycerate + ATP  (intracellular)
   Genes: llh_8415

9. dihydrolipoylprotein:NAD+ oxidoreductase, EC 1.8.1.4
   H(+) + NADH(2-) + lipoylprotein ⇌ dihydrolipoylprotein + NAD(+)  (intracellular)
   Genes: llh_0195

10. S-aminomethyldihydrolipoylprotein:(6S)-tetrahydrofolate aminomethyltransferase (ammonia-forming), EC 2.1.2.10
   NH4(+) + dihydrolipoylprotein + (6R)-5,10-methylenetetrahydrofolate ⇌ (6S)-5,6,7,8-tetrahydrofolate + S(8)-aminomethyldihydrolipoylprotein  (intracellular)
   Genes: llh_10030

11. 5,10-Methylenetetrahydrofolate:glycine hydroxymethyltransferase, EC 2.1.2.1
   (6R)-5,10-methylenetetrahydrofolate + H2O + glycine ⇌ L-serine + (6S)-5,6,7,8-tetrahydrofolate  (intracellular)
   Genes: llh_10030

12. O-phospho-L-serine phosphohydrolase, EC 3.1.3.2, 3.1.3.26, 3.1.3.3, 3.1.3.8
   H2O + O-phospho-L-serine ⇌ L-serine + phosphate  (intracellular)
   Genes: llh_10010

13. L-serine ammonia-lyase, EC 4.2.1.13, 4.3.1.15, 4.3.1.17, 4.3.1.19
   NH4(+) + pyruvate ⇌ L-serine  (intracellular)
   Genes: llh_8615 or llh_8620 or llh_6590

14. L-serine hydro-lyase [adding 1-C-(indol-3-yl)glycerol 3-phosphate; L-tryptophan and glyceraldehyde-3-phosphate-forming], EC 4.2.1.20
   H2O + D-glyceraldehyde 3-phosphate + L-tryptophan zwitterion ⇌ L-serine + (1S,2R)-1-C-(indol-3-yl)glycerol 3-phosphate(2-)  (intracellular)
   Genes: llh_5505 or llh_5510

15. L-Serine:glyoxylate aminotransferase, EC 2.6.1.45
   L-serine + glyoxylate ⇌ glycine + 3-hydroxypyruvate  (intracellular)
   Genes: llh_10030

16. 3-Phosphoserine:2-oxoglutarate aminotransferase, EC 2.6.1.52
   2-oxoglutarate + O-phospho-L-serine ⇌ 3-phospho-hydroxypyruvate + L-glutamate  (intracellular)
   Genes: llh_10020

17. L-threonine ammonia-lyase (2-oxobutanoate-forming), EC 4.3.1.19
   NH4(+) + 2-oxobutanoate ⇌ L-threonine zwitterion  (intracellular)
   Genes: llh_6590

18. O-phospho-L-homoserine phosphate-lyase (adding water;L-threonine-forming), EC 4.2.3.1, 4.2.99.2
   O-phosphonato-L-homoserine(2-) + H2O ⇌ L-threonine zwitterion + phosphate  (intracellular)
   Genes: llh_12220

19. Trimethylaminoacetate:L-homosysteine S-methyltransferase, EC 2.1.1.5
   homocysteine zwitterion + betaine ⇌ N,N-dimethylglycine zwitterion + L-methionine zwitterion  (intracellular)
   Genes: llh_6920

Genes: llh_1975, llh_3745, llh_3905, llh_7880, llh_8415, llh_10015, llh_9155, llh_10020, llh_10010, llh_10030, llh_6590, llh_12220, llh_4385, llh_8615, llh_8620, llh_6440, llh_6435, llh_0195, llh_5505, llh_5510, llh_6920

Subsystem: Glycine, serine and threonine metabolism